Fructose and mannose metabolism in Gardnerella vaginalis
Subsystem of 2702.451 (emmamglass/bacterialvaginosis_interactions), a genome-scale metabolic model of Gardnerella vaginalis. It holds 4 reactions and 4 genes.
The model file names no subsystems; reactions are grouped by the subsystem or pathway that their identifiers have in BiGG, VMH, KEGG or MetaCyc, so a group may be only a fragment of its pathway.
Gene identifiers with a prefix, such as gva:HMPREF0424_0114, appear to be sequence matches in KEGG and can belong to other species.

- D-fructose-1-phosphate ⇌ D-Glyceraldehyde + Glycerone-phosphate in the cytosol. D-Fructose 1-phosphate D-glyceraldehyde-3-phosphate-lyase (EC 4.1.2.13), encoded by gva:HMPREF0424_0114.
- ATP + D-Fructose ⇌ ADP + H+ + 6-O-phosphonato-beta-D-fructofuranose in the cytosol. ATP:D-fructose 6-phosphotransferase (EC 2.7.1.1, 2.7.1.4), encoded by gva:HMPREF0424_0462.
- D-Mannose1-phosphate ⇌ D-mannose-6-phosphate in the cytosol. D-Mannose 6-phosphate 1,6-phosphomutase (EC 5.4.2.8), encoded by fsl:EJO69_03760.
- D-Mannitol + Protein N-pros-phosphohistidine ⇌ 1-O-phosphonato-D-mannitol + Protein histidine in the cytosol. Protein-N(pai)-phosphohistidine:sugar N(pai)-phosphotransferase (EC 2.7.1.69), encoded by dat:HRM2_08670.